Reactions with no subsystem in Komagataella phaffii GS115 (part 92 of 115)
Subsystem of modelPP_hLF (edkerk/pcSecYeastSpecies), a genome-scale metabolic model of Komagataella phaffii GS115. It holds 18092 reactions and 849 genes.

15933. r_PAS_chr3_0867_peptide_translation
   1202 H2O + 601 ATP + 601 GTP + 18 L-Tyrosyl-tRNA(Tyr) + 18 L-Alanyl-tRNA(Ala) + 3 L-Arginyl-tRNA(Arg) + 16 L-Asparaginyl-tRNA(Asn) + 2 L-Cysteinyl-tRNA(Cys) + 10 L-Glutaminyl-tRNA(Gln) + 25 Glycyl-tRNA(Gly) + 9 L-Histidyl-tRNA(His) + 12 L-Isoleucyl-tRNA(Ile) + 26 L-Leucyl-tRNA(Leu) + 24 L-Lysine-tRNA (Lys) + 5 L-Methionyl-tRNA (Met) + 21 L-Phenylalanyl-tRNA(Phe) + 15 L-Prolyl-tRNA(Pro) + 31 L-Seryl-tRNA(Ser) + 16 L-Threonyl-tRNA(Thr) + 4 L-Tryptophanyl-tRNA(Trp) + 15 L-Valyl-tRNA(Val) + 19 L-Aspartyl-tRNA(Asp) + 11 L-Glutamyl-tRNA(Glu) -> 1202 H+ + 1202 Phosphate + 601 ADP + 601 GDP + 18 tRNA(Tyr) + 18 tRNA(Ala) + 3 tRNA(Arg) + 16 tRNA(Asn) + 2 tRNA(Cys) + 10 tRNA(Gln) + 25 tRNA(Gly) + 9 tRNA(His) + 12 tRNA(Ile) + 26 tRNA(Leu) + 24 tRNA(Lys) + 5 tRNA(Met) + 21 tRNA(Phe) + 15 tRNA(Pro) + 31 tRNA(Ser) + 16 tRNA(Thr) + 4 tRNA(Trp) + 15 tRNA(Val) + 19 tRNA(Asp) + 11 tRNA (Glu) + PAS_chr3_0867_peptide  (cytoplasm)

15934. r_PAS_chr3_0868_peptide_translation
   1418 H2O + 709 ATP + 709 GTP + 14 L-Tyrosyl-tRNA(Tyr) + 23 L-Alanyl-tRNA(Ala) + 11 L-Arginyl-tRNA(Arg) + 20 L-Asparaginyl-tRNA(Asn) + 2 L-Cysteinyl-tRNA(Cys) + 11 L-Glutaminyl-tRNA(Gln) + 36 Glycyl-tRNA(Gly) + 6 L-Histidyl-tRNA(His) + 23 L-Isoleucyl-tRNA(Ile) + 41 L-Leucyl-tRNA(Leu) + 24 L-Lysine-tRNA (Lys) + 8 L-Methionyl-tRNA (Met) + 11 L-Phenylalanyl-tRNA(Phe) + 11 L-Prolyl-tRNA(Pro) + 28 L-Seryl-tRNA(Ser) + 22 L-Threonyl-tRNA(Thr) + 2 L-Tryptophanyl-tRNA(Trp) + 23 L-Valyl-tRNA(Val) + 17 L-Aspartyl-tRNA(Asp) + 21 L-Glutamyl-tRNA(Glu) -> 1418 H+ + 1418 Phosphate + 709 ADP + 709 GDP + 14 tRNA(Tyr) + 23 tRNA(Ala) + 11 tRNA(Arg) + 20 tRNA(Asn) + 2 tRNA(Cys) + 11 tRNA(Gln) + 36 tRNA(Gly) + 6 tRNA(His) + 23 tRNA(Ile) + 41 tRNA(Leu) + 24 tRNA(Lys) + 8 tRNA(Met) + 11 tRNA(Phe) + 11 tRNA(Pro) + 28 tRNA(Ser) + 22 tRNA(Thr) + 2 tRNA(Trp) + 23 tRNA(Val) + 17 tRNA(Asp) + 21 tRNA (Glu) + PAS_chr3_0868_peptide  (cytoplasm)

15935. r_PAS_chr3_0870_peptide_translation
   1462 H2O + 731 ATP + 731 GTP + 11 L-Tyrosyl-tRNA(Tyr) + 22 L-Alanyl-tRNA(Ala) + 11 L-Arginyl-tRNA(Arg) + 18 L-Asparaginyl-tRNA(Asn) + 5 L-Cysteinyl-tRNA(Cys) + 5 L-Glutaminyl-tRNA(Gln) + 28 Glycyl-tRNA(Gly) + 6 L-Histidyl-tRNA(His) + 30 L-Isoleucyl-tRNA(Ile) + 31 L-Leucyl-tRNA(Leu) + 29 L-Lysine-tRNA (Lys) + 7 L-Methionyl-tRNA (Met) + 11 L-Phenylalanyl-tRNA(Phe) + 23 L-Prolyl-tRNA(Pro) + 20 L-Seryl-tRNA(Ser) + 19 L-Threonyl-tRNA(Thr) + 4 L-Tryptophanyl-tRNA(Trp) + 41 L-Valyl-tRNA(Val) + 19 L-Aspartyl-tRNA(Asp) + 25 L-Glutamyl-tRNA(Glu) -> 1462 H+ + 1462 Phosphate + 731 ADP + 731 GDP + 11 tRNA(Tyr) + 22 tRNA(Ala) + 11 tRNA(Arg) + 18 tRNA(Asn) + 5 tRNA(Cys) + 5 tRNA(Gln) + 28 tRNA(Gly) + 6 tRNA(His) + 30 tRNA(Ile) + 31 tRNA(Leu) + 29 tRNA(Lys) + 7 tRNA(Met) + 11 tRNA(Phe) + 23 tRNA(Pro) + 20 tRNA(Ser) + 19 tRNA(Thr) + 4 tRNA(Trp) + 41 tRNA(Val) + 19 tRNA(Asp) + 25 tRNA (Glu) + PAS_chr3_0870_peptide  (cytoplasm)

15936. r_PAS_chr3_0876_peptide_translation
   1542 H2O + 771 ATP + 771 GTP + 15 L-Tyrosyl-tRNA(Tyr) + 30 L-Alanyl-tRNA(Ala) + 13 L-Arginyl-tRNA(Arg) + 7 L-Asparaginyl-tRNA(Asn) + 5 L-Cysteinyl-tRNA(Cys) + 14 L-Glutaminyl-tRNA(Gln) + 30 Glycyl-tRNA(Gly) + 14 L-Histidyl-tRNA(His) + 26 L-Isoleucyl-tRNA(Ile) + 34 L-Leucyl-tRNA(Leu) + 29 L-Lysine-tRNA (Lys) + 6 L-Methionyl-tRNA (Met) + 13 L-Phenylalanyl-tRNA(Phe) + 15 L-Prolyl-tRNA(Pro) + 25 L-Seryl-tRNA(Ser) + 27 L-Threonyl-tRNA(Thr) + 4 L-Tryptophanyl-tRNA(Trp) + 29 L-Valyl-tRNA(Val) + 27 L-Aspartyl-tRNA(Asp) + 22 L-Glutamyl-tRNA(Glu) -> 1542 H+ + 1542 Phosphate + 771 ADP + 771 GDP + 15 tRNA(Tyr) + 30 tRNA(Ala) + 13 tRNA(Arg) + 7 tRNA(Asn) + 5 tRNA(Cys) + 14 tRNA(Gln) + 30 tRNA(Gly) + 14 tRNA(His) + 26 tRNA(Ile) + 34 tRNA(Leu) + 29 tRNA(Lys) + 6 tRNA(Met) + 13 tRNA(Phe) + 15 tRNA(Pro) + 25 tRNA(Ser) + 27 tRNA(Thr) + 4 tRNA(Trp) + 29 tRNA(Val) + 27 tRNA(Asp) + 22 tRNA (Glu) + PAS_chr3_0876_peptide  (cytoplasm)

15937. r_PAS_chr3_0881_peptide_translation
   1654 H2O + 827 ATP + 827 GTP + 10 L-Tyrosyl-tRNA(Tyr) + 24 L-Alanyl-tRNA(Ala) + 32 L-Arginyl-tRNA(Arg) + 12 L-Asparaginyl-tRNA(Asn) + 21 L-Glutaminyl-tRNA(Gln) + 21 Glycyl-tRNA(Gly) + 5 L-Histidyl-tRNA(His) + 37 L-Isoleucyl-tRNA(Ile) + 46 L-Leucyl-tRNA(Leu) + 23 L-Lysine-tRNA (Lys) + 8 L-Methionyl-tRNA (Met) + 12 L-Phenylalanyl-tRNA(Phe) + 20 L-Prolyl-tRNA(Pro) + 31 L-Seryl-tRNA(Ser) + 20 L-Threonyl-tRNA(Thr) + 29 L-Valyl-tRNA(Val) + 30 L-Aspartyl-tRNA(Asp) + 32 L-Glutamyl-tRNA(Glu) -> 1654 H+ + 1654 Phosphate + 827 ADP + 827 GDP + 10 tRNA(Tyr) + 24 tRNA(Ala) + 32 tRNA(Arg) + 12 tRNA(Asn) + 21 tRNA(Gln) + 21 tRNA(Gly) + 5 tRNA(His) + 37 tRNA(Ile) + 46 tRNA(Leu) + 23 tRNA(Lys) + 8 tRNA(Met) + 12 tRNA(Phe) + 20 tRNA(Pro) + 31 tRNA(Ser) + 20 tRNA(Thr) + 29 tRNA(Val) + 30 tRNA(Asp) + 32 tRNA (Glu) + PAS_chr3_0881_peptide  (cytoplasm)

15938. r_PAS_chr3_0882_peptide_translation
   1902 H2O + 951 ATP + 951 GTP + 23 L-Tyrosyl-tRNA(Tyr) + 15 L-Alanyl-tRNA(Ala) + 12 L-Arginyl-tRNA(Arg) + 23 L-Asparaginyl-tRNA(Asn) + 9 L-Cysteinyl-tRNA(Cys) + 10 L-Glutaminyl-tRNA(Gln) + 21 Glycyl-tRNA(Gly) + 16 L-Histidyl-tRNA(His) + 36 L-Isoleucyl-tRNA(Ile) + 83 L-Leucyl-tRNA(Leu) + 18 L-Lysine-tRNA (Lys) + 11 L-Methionyl-tRNA (Met) + 35 L-Phenylalanyl-tRNA(Phe) + 28 L-Prolyl-tRNA(Pro) + 39 L-Seryl-tRNA(Ser) + 25 L-Threonyl-tRNA(Thr) + 11 L-Tryptophanyl-tRNA(Trp) + 27 L-Valyl-tRNA(Val) + 15 L-Aspartyl-tRNA(Asp) + 18 L-Glutamyl-tRNA(Glu) -> 1902 H+ + 1902 Phosphate + 951 ADP + 951 GDP + 23 tRNA(Tyr) + 15 tRNA(Ala) + 12 tRNA(Arg) + 23 tRNA(Asn) + 9 tRNA(Cys) + 10 tRNA(Gln) + 21 tRNA(Gly) + 16 tRNA(His) + 36 tRNA(Ile) + 83 tRNA(Leu) + 18 tRNA(Lys) + 11 tRNA(Met) + 35 tRNA(Phe) + 28 tRNA(Pro) + 39 tRNA(Ser) + 25 tRNA(Thr) + 11 tRNA(Trp) + 27 tRNA(Val) + 15 tRNA(Asp) + 18 tRNA (Glu) + PAS_chr3_0882_peptide  (cytoplasm)

15939. r_PAS_chr3_0887_peptide_translation
   842 H2O + 421 ATP + 421 GTP + 8 L-Tyrosyl-tRNA(Tyr) + 17 L-Alanyl-tRNA(Ala) + 10 L-Arginyl-tRNA(Arg) + 8 L-Asparaginyl-tRNA(Asn) + 2 L-Cysteinyl-tRNA(Cys) + 9 L-Glutaminyl-tRNA(Gln) + 9 Glycyl-tRNA(Gly) + 4 L-Histidyl-tRNA(His) + 22 L-Isoleucyl-tRNA(Ile) + 17 L-Leucyl-tRNA(Leu) + 19 L-Lysine-tRNA (Lys) + 3 L-Methionyl-tRNA (Met) + 7 L-Phenylalanyl-tRNA(Phe) + 8 L-Prolyl-tRNA(Pro) + 10 L-Seryl-tRNA(Ser) + 10 L-Threonyl-tRNA(Thr) + 3 L-Tryptophanyl-tRNA(Trp) + 11 L-Valyl-tRNA(Val) + 13 L-Aspartyl-tRNA(Asp) + 20 L-Glutamyl-tRNA(Glu) -> 842 H+ + 842 Phosphate + 421 ADP + 421 GDP + 8 tRNA(Tyr) + 17 tRNA(Ala) + 10 tRNA(Arg) + 8 tRNA(Asn) + 2 tRNA(Cys) + 9 tRNA(Gln) + 9 tRNA(Gly) + 4 tRNA(His) + 22 tRNA(Ile) + 17 tRNA(Leu) + 19 tRNA(Lys) + 3 tRNA(Met) + 7 tRNA(Phe) + 8 tRNA(Pro) + 10 tRNA(Ser) + 10 tRNA(Thr) + 3 tRNA(Trp) + 11 tRNA(Val) + 13 tRNA(Asp) + 20 tRNA (Glu) + PAS_chr3_0887_peptide  (cytoplasm)

15940. r_PAS_chr3_0890_peptide_translation
   1786 H2O + 893 ATP + 893 GTP + 12 L-Tyrosyl-tRNA(Tyr) + 41 L-Alanyl-tRNA(Ala) + 14 L-Arginyl-tRNA(Arg) + 16 L-Asparaginyl-tRNA(Asn) + 10 L-Cysteinyl-tRNA(Cys) + 15 L-Glutaminyl-tRNA(Gln) + 35 Glycyl-tRNA(Gly) + 13 L-Histidyl-tRNA(His) + 32 L-Isoleucyl-tRNA(Ile) + 39 L-Leucyl-tRNA(Leu) + 28 L-Lysine-tRNA (Lys) + 12 L-Methionyl-tRNA (Met) + 19 L-Phenylalanyl-tRNA(Phe) + 14 L-Prolyl-tRNA(Pro) + 26 L-Seryl-tRNA(Ser) + 21 L-Threonyl-tRNA(Thr) + 4 L-Tryptophanyl-tRNA(Trp) + 39 L-Valyl-tRNA(Val) + 29 L-Aspartyl-tRNA(Asp) + 27 L-Glutamyl-tRNA(Glu) -> 1786 H+ + 1786 Phosphate + 893 ADP + 893 GDP + 12 tRNA(Tyr) + 41 tRNA(Ala) + 14 tRNA(Arg) + 16 tRNA(Asn) + 10 tRNA(Cys) + 15 tRNA(Gln) + 35 tRNA(Gly) + 13 tRNA(His) + 32 tRNA(Ile) + 39 tRNA(Leu) + 28 tRNA(Lys) + 12 tRNA(Met) + 19 tRNA(Phe) + 14 tRNA(Pro) + 26 tRNA(Ser) + 21 tRNA(Thr) + 4 tRNA(Trp) + 39 tRNA(Val) + 29 tRNA(Asp) + 27 tRNA (Glu) + PAS_chr3_0890_peptide  (cytoplasm)

15941. r_PAS_chr3_0891_peptide_translation
   2842 H2O + 1421 ATP + 1421 GTP + 31 L-Tyrosyl-tRNA(Tyr) + 22 L-Alanyl-tRNA(Ala) + 30 L-Arginyl-tRNA(Arg) + 46 L-Asparaginyl-tRNA(Asn) + 9 L-Cysteinyl-tRNA(Cys) + 18 L-Glutaminyl-tRNA(Gln) + 33 Glycyl-tRNA(Gly) + 17 L-Histidyl-tRNA(His) + 44 L-Isoleucyl-tRNA(Ile) + 94 L-Leucyl-tRNA(Leu) + 28 L-Lysine-tRNA (Lys) + 12 L-Methionyl-tRNA (Met) + 42 L-Phenylalanyl-tRNA(Phe) + 39 L-Prolyl-tRNA(Pro) + 61 L-Seryl-tRNA(Ser) + 45 L-Threonyl-tRNA(Thr) + 11 L-Tryptophanyl-tRNA(Trp) + 38 L-Valyl-tRNA(Val) + 56 L-Aspartyl-tRNA(Asp) + 34 L-Glutamyl-tRNA(Glu) -> 2842 H+ + 2842 Phosphate + 1421 ADP + 1421 GDP + 31 tRNA(Tyr) + 22 tRNA(Ala) + 30 tRNA(Arg) + 46 tRNA(Asn) + 9 tRNA(Cys) + 18 tRNA(Gln) + 33 tRNA(Gly) + 17 tRNA(His) + 44 tRNA(Ile) + 94 tRNA(Leu) + 28 tRNA(Lys) + 12 tRNA(Met) + 42 tRNA(Phe) + 39 tRNA(Pro) + 61 tRNA(Ser) + 45 tRNA(Thr) + 11 tRNA(Trp) + 38 tRNA(Val) + 56 tRNA(Asp) + 34 tRNA (Glu) + PAS_chr3_0891_peptide  (cytoplasm)

15942. r_PAS_chr3_0899_peptide_translation
   1422 H2O + 711 ATP + 711 GTP + 10 L-Tyrosyl-tRNA(Tyr) + 25 L-Alanyl-tRNA(Ala) + 15 L-Arginyl-tRNA(Arg) + 12 L-Asparaginyl-tRNA(Asn) + 5 L-Cysteinyl-tRNA(Cys) + 10 L-Glutaminyl-tRNA(Gln) + 30 Glycyl-tRNA(Gly) + 8 L-Histidyl-tRNA(His) + 33 L-Isoleucyl-tRNA(Ile) + 42 L-Leucyl-tRNA(Leu) + 15 L-Lysine-tRNA (Lys) + 5 L-Methionyl-tRNA (Met) + 9 L-Phenylalanyl-tRNA(Phe) + 26 L-Prolyl-tRNA(Pro) + 24 L-Seryl-tRNA(Ser) + 23 L-Threonyl-tRNA(Thr) + 2 L-Tryptophanyl-tRNA(Trp) + 21 L-Valyl-tRNA(Val) + 19 L-Aspartyl-tRNA(Asp) + 21 L-Glutamyl-tRNA(Glu) -> 1422 H+ + 1422 Phosphate + 711 ADP + 711 GDP + 10 tRNA(Tyr) + 25 tRNA(Ala) + 15 tRNA(Arg) + 12 tRNA(Asn) + 5 tRNA(Cys) + 10 tRNA(Gln) + 30 tRNA(Gly) + 8 tRNA(His) + 33 tRNA(Ile) + 42 tRNA(Leu) + 15 tRNA(Lys) + 5 tRNA(Met) + 9 tRNA(Phe) + 26 tRNA(Pro) + 24 tRNA(Ser) + 23 tRNA(Thr) + 2 tRNA(Trp) + 21 tRNA(Val) + 19 tRNA(Asp) + 21 tRNA (Glu) + PAS_chr3_0899_peptide  (cytoplasm)

15943. r_PAS_chr3_0906_peptide_translation
   978 H2O + 489 ATP + 489 GTP + 6 L-Tyrosyl-tRNA(Tyr) + 18 L-Alanyl-tRNA(Ala) + 14 L-Arginyl-tRNA(Arg) + 7 L-Asparaginyl-tRNA(Asn) + L-Cysteinyl-tRNA(Cys) + 6 L-Glutaminyl-tRNA(Gln) + 15 Glycyl-tRNA(Gly) + 4 L-Histidyl-tRNA(His) + 22 L-Isoleucyl-tRNA(Ile) + 16 L-Leucyl-tRNA(Leu) + 17 L-Lysine-tRNA (Lys) + 4 L-Methionyl-tRNA (Met) + 15 L-Phenylalanyl-tRNA(Phe) + 14 L-Prolyl-tRNA(Pro) + 18 L-Seryl-tRNA(Ser) + 17 L-Threonyl-tRNA(Thr) + 3 L-Tryptophanyl-tRNA(Trp) + 16 L-Valyl-tRNA(Val) + 14 L-Aspartyl-tRNA(Asp) + 17 L-Glutamyl-tRNA(Glu) -> 978 H+ + 978 Phosphate + 489 ADP + 489 GDP + 6 tRNA(Tyr) + 18 tRNA(Ala) + 14 tRNA(Arg) + 7 tRNA(Asn) + tRNA(Cys) + 6 tRNA(Gln) + 15 tRNA(Gly) + 4 tRNA(His) + 22 tRNA(Ile) + 16 tRNA(Leu) + 17 tRNA(Lys) + 4 tRNA(Met) + 15 tRNA(Phe) + 14 tRNA(Pro) + 18 tRNA(Ser) + 17 tRNA(Thr) + 3 tRNA(Trp) + 16 tRNA(Val) + 14 tRNA(Asp) + 17 tRNA (Glu) + PAS_chr3_0906_peptide  (cytoplasm)

15944. r_PAS_chr3_0907_peptide_translation
   350 H2O + 175 ATP + 175 GTP + L-Tyrosyl-tRNA(Tyr) + 8 L-Alanyl-tRNA(Ala) + 5 L-Arginyl-tRNA(Arg) + 3 L-Asparaginyl-tRNA(Asn) + 7 L-Glutaminyl-tRNA(Gln) + 7 Glycyl-tRNA(Gly) + 3 L-Histidyl-tRNA(His) + 5 L-Isoleucyl-tRNA(Ile) + 7 L-Leucyl-tRNA(Leu) + 4 L-Lysine-tRNA (Lys) + 2 L-Methionyl-tRNA (Met) + 11 L-Phenylalanyl-tRNA(Phe) + 5 L-Prolyl-tRNA(Pro) + 3 L-Seryl-tRNA(Ser) + 3 L-Threonyl-tRNA(Thr) + 2 L-Tryptophanyl-tRNA(Trp) + 5 L-Valyl-tRNA(Val) + 3 L-Aspartyl-tRNA(Asp) + 3 L-Glutamyl-tRNA(Glu) -> 350 H+ + 350 Phosphate + 175 ADP + 175 GDP + tRNA(Tyr) + 8 tRNA(Ala) + 5 tRNA(Arg) + 3 tRNA(Asn) + 7 tRNA(Gln) + 7 tRNA(Gly) + 3 tRNA(His) + 5 tRNA(Ile) + 7 tRNA(Leu) + 4 tRNA(Lys) + 2 tRNA(Met) + 11 tRNA(Phe) + 5 tRNA(Pro) + 3 tRNA(Ser) + 3 tRNA(Thr) + 2 tRNA(Trp) + 5 tRNA(Val) + 3 tRNA(Asp) + 3 tRNA (Glu) + PAS_chr3_0907_peptide  (cytoplasm)

15945. r_PAS_chr3_0911_peptide_translation
   302 H2O + 151 ATP + 151 GTP + 4 L-Tyrosyl-tRNA(Tyr) + 4 L-Alanyl-tRNA(Ala) + L-Arginyl-tRNA(Arg) + 6 L-Asparaginyl-tRNA(Asn) + 2 L-Cysteinyl-tRNA(Cys) + 2 L-Glutaminyl-tRNA(Gln) + 7 Glycyl-tRNA(Gly) + 3 L-Histidyl-tRNA(His) + 2 L-Isoleucyl-tRNA(Ile) + 6 L-Leucyl-tRNA(Leu) + 8 L-Lysine-tRNA (Lys) + 2 L-Methionyl-tRNA (Met) + 2 L-Phenylalanyl-tRNA(Phe) + 5 L-Prolyl-tRNA(Pro) + 5 L-Seryl-tRNA(Ser) + 5 L-Threonyl-tRNA(Thr) + 3 L-Tryptophanyl-tRNA(Trp) + 4 L-Valyl-tRNA(Val) + 4 L-Glutamyl-tRNA(Glu) -> 302 H+ + 302 Phosphate + 151 ADP + 151 GDP + 4 tRNA(Tyr) + 4 tRNA(Ala) + tRNA(Arg) + 6 tRNA(Asn) + 2 tRNA(Cys) + 2 tRNA(Gln) + 7 tRNA(Gly) + 3 tRNA(His) + 2 tRNA(Ile) + 6 tRNA(Leu) + 8 tRNA(Lys) + 2 tRNA(Met) + 2 tRNA(Phe) + 5 tRNA(Pro) + 5 tRNA(Ser) + 5 tRNA(Thr) + 3 tRNA(Trp) + 4 tRNA(Val) + 4 tRNA (Glu) + PAS_chr3_0911_peptide  (cytoplasm)

15946. r_PAS_chr3_0915_peptide_translation
   1206 H2O + 603 ATP + 603 GTP + 11 L-Tyrosyl-tRNA(Tyr) + 21 L-Alanyl-tRNA(Ala) + 8 L-Arginyl-tRNA(Arg) + 16 L-Asparaginyl-tRNA(Asn) + 6 L-Cysteinyl-tRNA(Cys) + 7 L-Glutaminyl-tRNA(Gln) + 28 Glycyl-tRNA(Gly) + 4 L-Histidyl-tRNA(His) + 26 L-Isoleucyl-tRNA(Ile) + 27 L-Leucyl-tRNA(Leu) + 25 L-Lysine-tRNA (Lys) + 6 L-Methionyl-tRNA (Met) + 9 L-Phenylalanyl-tRNA(Phe) + 7 L-Prolyl-tRNA(Pro) + 23 L-Seryl-tRNA(Ser) + 15 L-Threonyl-tRNA(Thr) + 6 L-Tryptophanyl-tRNA(Trp) + 19 L-Valyl-tRNA(Val) + 17 L-Aspartyl-tRNA(Asp) + 20 L-Glutamyl-tRNA(Glu) -> 1206 H+ + 1206 Phosphate + 603 ADP + 603 GDP + 11 tRNA(Tyr) + 21 tRNA(Ala) + 8 tRNA(Arg) + 16 tRNA(Asn) + 6 tRNA(Cys) + 7 tRNA(Gln) + 28 tRNA(Gly) + 4 tRNA(His) + 26 tRNA(Ile) + 27 tRNA(Leu) + 25 tRNA(Lys) + 6 tRNA(Met) + 9 tRNA(Phe) + 7 tRNA(Pro) + 23 tRNA(Ser) + 15 tRNA(Thr) + 6 tRNA(Trp) + 19 tRNA(Val) + 17 tRNA(Asp) + 20 tRNA (Glu) + PAS_chr3_0915_peptide  (cytoplasm)

15947. r_PAS_chr3_0916_peptide_translation
   1322 H2O + 661 ATP + 661 GTP + 15 L-Tyrosyl-tRNA(Tyr) + 31 L-Alanyl-tRNA(Ala) + 5 L-Arginyl-tRNA(Arg) + 19 L-Asparaginyl-tRNA(Asn) + 4 L-Cysteinyl-tRNA(Cys) + 7 L-Glutaminyl-tRNA(Gln) + 16 Glycyl-tRNA(Gly) + 30 L-Isoleucyl-tRNA(Ile) + 34 L-Leucyl-tRNA(Leu) + 22 L-Lysine-tRNA (Lys) + 11 L-Methionyl-tRNA (Met) + 26 L-Phenylalanyl-tRNA(Phe) + 8 L-Prolyl-tRNA(Pro) + 35 L-Seryl-tRNA(Ser) + 21 L-Threonyl-tRNA(Thr) + 5 L-Tryptophanyl-tRNA(Trp) + 24 L-Valyl-tRNA(Val) + 10 L-Aspartyl-tRNA(Asp) + 7 L-Glutamyl-tRNA(Glu) -> 1322 H+ + 1322 Phosphate + 661 ADP + 661 GDP + 15 tRNA(Tyr) + 31 tRNA(Ala) + 5 tRNA(Arg) + 19 tRNA(Asn) + 4 tRNA(Cys) + 7 tRNA(Gln) + 16 tRNA(Gly) + 30 tRNA(Ile) + 34 tRNA(Leu) + 22 tRNA(Lys) + 11 tRNA(Met) + 26 tRNA(Phe) + 8 tRNA(Pro) + 35 tRNA(Ser) + 21 tRNA(Thr) + 5 tRNA(Trp) + 24 tRNA(Val) + 10 tRNA(Asp) + 7 tRNA (Glu) + PAS_chr3_0916_peptide  (cytoplasm)

15948. r_PAS_chr3_0918_peptide_translation
   2410 H2O + 1205 ATP + 1205 GTP + 18 L-Tyrosyl-tRNA(Tyr) + 43 L-Alanyl-tRNA(Ala) + 31 L-Arginyl-tRNA(Arg) + 22 L-Asparaginyl-tRNA(Asn) + 4 L-Cysteinyl-tRNA(Cys) + 26 L-Glutaminyl-tRNA(Gln) + 36 Glycyl-tRNA(Gly) + 12 L-Histidyl-tRNA(His) + 31 L-Isoleucyl-tRNA(Ile) + 73 L-Leucyl-tRNA(Leu) + 46 L-Lysine-tRNA (Lys) + 15 L-Methionyl-tRNA (Met) + 22 L-Phenylalanyl-tRNA(Phe) + 22 L-Prolyl-tRNA(Pro) + 45 L-Seryl-tRNA(Ser) + 30 L-Threonyl-tRNA(Thr) + 4 L-Tryptophanyl-tRNA(Trp) + 39 L-Valyl-tRNA(Val) + 41 L-Aspartyl-tRNA(Asp) + 42 L-Glutamyl-tRNA(Glu) -> 2410 H+ + 2410 Phosphate + 1205 ADP + 1205 GDP + 18 tRNA(Tyr) + 43 tRNA(Ala) + 31 tRNA(Arg) + 22 tRNA(Asn) + 4 tRNA(Cys) + 26 tRNA(Gln) + 36 tRNA(Gly) + 12 tRNA(His) + 31 tRNA(Ile) + 73 tRNA(Leu) + 46 tRNA(Lys) + 15 tRNA(Met) + 22 tRNA(Phe) + 22 tRNA(Pro) + 45 tRNA(Ser) + 30 tRNA(Thr) + 4 tRNA(Trp) + 39 tRNA(Val) + 41 tRNA(Asp) + 42 tRNA (Glu) + PAS_chr3_0918_peptide  (cytoplasm)

15949. r_PAS_chr3_0922_peptide_translation
   2462 H2O + 1231 ATP + 1231 GTP + 32 L-Tyrosyl-tRNA(Tyr) + 28 L-Alanyl-tRNA(Ala) + 26 L-Arginyl-tRNA(Arg) + 32 L-Asparaginyl-tRNA(Asn) + 8 L-Cysteinyl-tRNA(Cys) + 23 L-Glutaminyl-tRNA(Gln) + 33 Glycyl-tRNA(Gly) + 15 L-Histidyl-tRNA(His) + 31 L-Isoleucyl-tRNA(Ile) + 62 L-Leucyl-tRNA(Leu) + 37 L-Lysine-tRNA (Lys) + 11 L-Methionyl-tRNA (Met) + 37 L-Phenylalanyl-tRNA(Phe) + 27 L-Prolyl-tRNA(Pro) + 46 L-Seryl-tRNA(Ser) + 26 L-Threonyl-tRNA(Thr) + 13 L-Tryptophanyl-tRNA(Trp) + 41 L-Valyl-tRNA(Val) + 44 L-Aspartyl-tRNA(Asp) + 43 L-Glutamyl-tRNA(Glu) -> 2462 H+ + 2462 Phosphate + 1231 ADP + 1231 GDP + 32 tRNA(Tyr) + 28 tRNA(Ala) + 26 tRNA(Arg) + 32 tRNA(Asn) + 8 tRNA(Cys) + 23 tRNA(Gln) + 33 tRNA(Gly) + 15 tRNA(His) + 31 tRNA(Ile) + 62 tRNA(Leu) + 37 tRNA(Lys) + 11 tRNA(Met) + 37 tRNA(Phe) + 27 tRNA(Pro) + 46 tRNA(Ser) + 26 tRNA(Thr) + 13 tRNA(Trp) + 41 tRNA(Val) + 44 tRNA(Asp) + 43 tRNA (Glu) + PAS_chr3_0922_peptide  (cytoplasm)

15950. r_PAS_chr3_0929_peptide_translation
   5806 H2O + 2903 ATP + 2903 GTP + 60 L-Tyrosyl-tRNA(Tyr) + 70 L-Alanyl-tRNA(Ala) + 57 L-Arginyl-tRNA(Arg) + 80 L-Asparaginyl-tRNA(Asn) + 10 L-Cysteinyl-tRNA(Cys) + 58 L-Glutaminyl-tRNA(Gln) + 61 Glycyl-tRNA(Gly) + 27 L-Histidyl-tRNA(His) + 120 L-Isoleucyl-tRNA(Ile) + 157 L-Leucyl-tRNA(Leu) + 91 L-Lysine-tRNA (Lys) + 19 L-Methionyl-tRNA (Met) + 75 L-Phenylalanyl-tRNA(Phe) + 59 L-Prolyl-tRNA(Pro) + 116 L-Seryl-tRNA(Ser) + 73 L-Threonyl-tRNA(Thr) + 20 L-Tryptophanyl-tRNA(Trp) + 91 L-Valyl-tRNA(Val) + 109 L-Aspartyl-tRNA(Asp) + 98 L-Glutamyl-tRNA(Glu) -> 5806 H+ + 5806 Phosphate + 2903 ADP + 2903 GDP + 60 tRNA(Tyr) + 70 tRNA(Ala) + 57 tRNA(Arg) + 80 tRNA(Asn) + 10 tRNA(Cys) + 58 tRNA(Gln) + 61 tRNA(Gly) + 27 tRNA(His) + 120 tRNA(Ile) + 157 tRNA(Leu) + 91 tRNA(Lys) + 19 tRNA(Met) + 75 tRNA(Phe) + 59 tRNA(Pro) + 116 tRNA(Ser) + 73 tRNA(Thr) + 20 tRNA(Trp) + 91 tRNA(Val) + 109 tRNA(Asp) + 98 tRNA (Glu) + PAS_chr3_0929_peptide  (cytoplasm)

15951. r_PAS_chr3_0932_peptide_translation
   1466 H2O + 733 ATP + 733 GTP + 17 L-Tyrosyl-tRNA(Tyr) + 35 L-Alanyl-tRNA(Ala) + 14 L-Arginyl-tRNA(Arg) + 18 L-Asparaginyl-tRNA(Asn) + 2 L-Cysteinyl-tRNA(Cys) + 11 L-Glutaminyl-tRNA(Gln) + 31 Glycyl-tRNA(Gly) + 11 L-Histidyl-tRNA(His) + 21 L-Isoleucyl-tRNA(Ile) + 32 L-Leucyl-tRNA(Leu) + 31 L-Lysine-tRNA (Lys) + 5 L-Methionyl-tRNA (Met) + 7 L-Phenylalanyl-tRNA(Phe) + 14 L-Prolyl-tRNA(Pro) + 12 L-Seryl-tRNA(Ser) + 18 L-Threonyl-tRNA(Thr) + 5 L-Tryptophanyl-tRNA(Trp) + 35 L-Valyl-tRNA(Val) + 23 L-Aspartyl-tRNA(Asp) + 24 L-Glutamyl-tRNA(Glu) -> 1466 H+ + 1466 Phosphate + 733 ADP + 733 GDP + 17 tRNA(Tyr) + 35 tRNA(Ala) + 14 tRNA(Arg) + 18 tRNA(Asn) + 2 tRNA(Cys) + 11 tRNA(Gln) + 31 tRNA(Gly) + 11 tRNA(His) + 21 tRNA(Ile) + 32 tRNA(Leu) + 31 tRNA(Lys) + 5 tRNA(Met) + 7 tRNA(Phe) + 14 tRNA(Pro) + 12 tRNA(Ser) + 18 tRNA(Thr) + 5 tRNA(Trp) + 35 tRNA(Val) + 23 tRNA(Asp) + 24 tRNA (Glu) + PAS_chr3_0932_peptide  (cytoplasm)

15952. r_PAS_chr3_0936_peptide_translation
   1474 H2O + 737 ATP + 737 GTP + 6 L-Tyrosyl-tRNA(Tyr) + 24 L-Alanyl-tRNA(Ala) + 23 L-Arginyl-tRNA(Arg) + 16 L-Asparaginyl-tRNA(Asn) + 6 L-Cysteinyl-tRNA(Cys) + 11 L-Glutaminyl-tRNA(Gln) + 33 Glycyl-tRNA(Gly) + 12 L-Histidyl-tRNA(His) + 29 L-Isoleucyl-tRNA(Ile) + 34 L-Leucyl-tRNA(Leu) + 23 L-Lysine-tRNA (Lys) + 7 L-Methionyl-tRNA (Met) + 10 L-Phenylalanyl-tRNA(Phe) + 17 L-Prolyl-tRNA(Pro) + 22 L-Seryl-tRNA(Ser) + 18 L-Threonyl-tRNA(Thr) + 3 L-Tryptophanyl-tRNA(Trp) + 23 L-Valyl-tRNA(Val) + 27 L-Aspartyl-tRNA(Asp) + 24 L-Glutamyl-tRNA(Glu) -> 1474 H+ + 1474 Phosphate + 737 ADP + 737 GDP + 6 tRNA(Tyr) + 24 tRNA(Ala) + 23 tRNA(Arg) + 16 tRNA(Asn) + 6 tRNA(Cys) + 11 tRNA(Gln) + 33 tRNA(Gly) + 12 tRNA(His) + 29 tRNA(Ile) + 34 tRNA(Leu) + 23 tRNA(Lys) + 7 tRNA(Met) + 10 tRNA(Phe) + 17 tRNA(Pro) + 22 tRNA(Ser) + 18 tRNA(Thr) + 3 tRNA(Trp) + 23 tRNA(Val) + 27 tRNA(Asp) + 24 tRNA (Glu) + PAS_chr3_0936_peptide  (cytoplasm)

15953. r_PAS_chr3_0937_peptide_translation
   2022 H2O + 1011 ATP + 1011 GTP + 19 L-Tyrosyl-tRNA(Tyr) + 35 L-Alanyl-tRNA(Ala) + 22 L-Arginyl-tRNA(Arg) + 34 L-Asparaginyl-tRNA(Asn) + 4 L-Cysteinyl-tRNA(Cys) + 19 L-Glutaminyl-tRNA(Gln) + 27 Glycyl-tRNA(Gly) + 7 L-Histidyl-tRNA(His) + 29 L-Isoleucyl-tRNA(Ile) + 49 L-Leucyl-tRNA(Leu) + 33 L-Lysine-tRNA (Lys) + 9 L-Methionyl-tRNA (Met) + 28 L-Phenylalanyl-tRNA(Phe) + 23 L-Prolyl-tRNA(Pro) + 45 L-Seryl-tRNA(Ser) + 20 L-Threonyl-tRNA(Thr) + 2 L-Tryptophanyl-tRNA(Trp) + 35 L-Valyl-tRNA(Val) + 33 L-Aspartyl-tRNA(Asp) + 32 L-Glutamyl-tRNA(Glu) -> 2022 H+ + 2022 Phosphate + 1011 ADP + 1011 GDP + 19 tRNA(Tyr) + 35 tRNA(Ala) + 22 tRNA(Arg) + 34 tRNA(Asn) + 4 tRNA(Cys) + 19 tRNA(Gln) + 27 tRNA(Gly) + 7 tRNA(His) + 29 tRNA(Ile) + 49 tRNA(Leu) + 33 tRNA(Lys) + 9 tRNA(Met) + 28 tRNA(Phe) + 23 tRNA(Pro) + 45 tRNA(Ser) + 20 tRNA(Thr) + 2 tRNA(Trp) + 35 tRNA(Val) + 33 tRNA(Asp) + 32 tRNA (Glu) + PAS_chr3_0937_peptide  (cytoplasm)

15954. r_PAS_chr3_0939_peptide_translation
   1446 H2O + 723 ATP + 723 GTP + 17 L-Tyrosyl-tRNA(Tyr) + 24 L-Alanyl-tRNA(Ala) + 11 L-Arginyl-tRNA(Arg) + 15 L-Asparaginyl-tRNA(Asn) + 4 L-Cysteinyl-tRNA(Cys) + 12 L-Glutaminyl-tRNA(Gln) + 11 Glycyl-tRNA(Gly) + 19 L-Histidyl-tRNA(His) + 19 L-Isoleucyl-tRNA(Ile) + 45 L-Leucyl-tRNA(Leu) + 20 L-Lysine-tRNA (Lys) + 7 L-Methionyl-tRNA (Met) + 27 L-Phenylalanyl-tRNA(Phe) + 23 L-Prolyl-tRNA(Pro) + 24 L-Seryl-tRNA(Ser) + 22 L-Threonyl-tRNA(Thr) + 7 L-Tryptophanyl-tRNA(Trp) + 25 L-Valyl-tRNA(Val) + 15 L-Aspartyl-tRNA(Asp) + 14 L-Glutamyl-tRNA(Glu) -> 1446 H+ + 1446 Phosphate + 723 ADP + 723 GDP + 17 tRNA(Tyr) + 24 tRNA(Ala) + 11 tRNA(Arg) + 15 tRNA(Asn) + 4 tRNA(Cys) + 12 tRNA(Gln) + 11 tRNA(Gly) + 19 tRNA(His) + 19 tRNA(Ile) + 45 tRNA(Leu) + 20 tRNA(Lys) + 7 tRNA(Met) + 27 tRNA(Phe) + 23 tRNA(Pro) + 24 tRNA(Ser) + 22 tRNA(Thr) + 7 tRNA(Trp) + 25 tRNA(Val) + 15 tRNA(Asp) + 14 tRNA (Glu) + PAS_chr3_0939_peptide  (cytoplasm)

15955. r_PAS_chr3_0942_peptide_translation
   450 H2O + 225 ATP + 225 GTP + 3 L-Tyrosyl-tRNA(Tyr) + 7 L-Alanyl-tRNA(Ala) + 5 L-Arginyl-tRNA(Arg) + 6 L-Asparaginyl-tRNA(Asn) + 9 L-Cysteinyl-tRNA(Cys) + 8 L-Glutaminyl-tRNA(Gln) + 8 Glycyl-tRNA(Gly) + L-Histidyl-tRNA(His) + 4 L-Isoleucyl-tRNA(Ile) + 6 L-Leucyl-tRNA(Leu) + 6 L-Lysine-tRNA (Lys) + 7 L-Methionyl-tRNA (Met) + 6 L-Phenylalanyl-tRNA(Phe) + 6 L-Prolyl-tRNA(Pro) + 4 L-Seryl-tRNA(Ser) + 6 L-Threonyl-tRNA(Thr) + 2 L-Tryptophanyl-tRNA(Trp) + 5 L-Valyl-tRNA(Val) + 9 L-Aspartyl-tRNA(Asp) + 4 L-Glutamyl-tRNA(Glu) -> 450 H+ + 450 Phosphate + 225 ADP + 225 GDP + 3 tRNA(Tyr) + 7 tRNA(Ala) + 5 tRNA(Arg) + 6 tRNA(Asn) + 9 tRNA(Cys) + 8 tRNA(Gln) + 8 tRNA(Gly) + tRNA(His) + 4 tRNA(Ile) + 6 tRNA(Leu) + 6 tRNA(Lys) + 7 tRNA(Met) + 6 tRNA(Phe) + 6 tRNA(Pro) + 4 tRNA(Ser) + 6 tRNA(Thr) + 2 tRNA(Trp) + 5 tRNA(Val) + 9 tRNA(Asp) + 4 tRNA (Glu) + PAS_chr3_0942_peptide  (cytoplasm)

15956. r_PAS_chr3_0943_peptide_translation
   1306 H2O + 653 ATP + 653 GTP + 9 L-Tyrosyl-tRNA(Tyr) + 19 L-Alanyl-tRNA(Ala) + 23 L-Arginyl-tRNA(Arg) + 12 L-Asparaginyl-tRNA(Asn) + 3 L-Cysteinyl-tRNA(Cys) + 13 L-Glutaminyl-tRNA(Gln) + 24 Glycyl-tRNA(Gly) + 13 L-Histidyl-tRNA(His) + 16 L-Isoleucyl-tRNA(Ile) + 28 L-Leucyl-tRNA(Leu) + 16 L-Lysine-tRNA (Lys) + 7 L-Methionyl-tRNA (Met) + 18 L-Phenylalanyl-tRNA(Phe) + 18 L-Prolyl-tRNA(Pro) + 21 L-Seryl-tRNA(Ser) + 15 L-Threonyl-tRNA(Thr) + 8 L-Tryptophanyl-tRNA(Trp) + 15 L-Valyl-tRNA(Val) + 24 L-Aspartyl-tRNA(Asp) + 24 L-Glutamyl-tRNA(Glu) -> 1306 H+ + 1306 Phosphate + 653 ADP + 653 GDP + 9 tRNA(Tyr) + 19 tRNA(Ala) + 23 tRNA(Arg) + 12 tRNA(Asn) + 3 tRNA(Cys) + 13 tRNA(Gln) + 24 tRNA(Gly) + 13 tRNA(His) + 16 tRNA(Ile) + 28 tRNA(Leu) + 16 tRNA(Lys) + 7 tRNA(Met) + 18 tRNA(Phe) + 18 tRNA(Pro) + 21 tRNA(Ser) + 15 tRNA(Thr) + 8 tRNA(Trp) + 15 tRNA(Val) + 24 tRNA(Asp) + 24 tRNA (Glu) + PAS_chr3_0943_peptide  (cytoplasm)

15957. r_PAS_chr3_0944_peptide_translation
   866 H2O + 433 ATP + 433 GTP + 8 L-Tyrosyl-tRNA(Tyr) + 7 L-Alanyl-tRNA(Ala) + 11 L-Arginyl-tRNA(Arg) + 7 L-Asparaginyl-tRNA(Asn) + 5 L-Cysteinyl-tRNA(Cys) + 7 L-Glutaminyl-tRNA(Gln) + 15 Glycyl-tRNA(Gly) + 3 L-Histidyl-tRNA(His) + 14 L-Isoleucyl-tRNA(Ile) + 36 L-Leucyl-tRNA(Leu) + 12 L-Lysine-tRNA (Lys) + 5 L-Methionyl-tRNA (Met) + 6 L-Phenylalanyl-tRNA(Phe) + 8 L-Prolyl-tRNA(Pro) + 19 L-Seryl-tRNA(Ser) + 10 L-Threonyl-tRNA(Thr) + 3 L-Tryptophanyl-tRNA(Trp) + 25 L-Valyl-tRNA(Val) + 7 L-Aspartyl-tRNA(Asp) + 8 L-Glutamyl-tRNA(Glu) -> 866 H+ + 866 Phosphate + 433 ADP + 433 GDP + 8 tRNA(Tyr) + 7 tRNA(Ala) + 11 tRNA(Arg) + 7 tRNA(Asn) + 5 tRNA(Cys) + 7 tRNA(Gln) + 15 tRNA(Gly) + 3 tRNA(His) + 14 tRNA(Ile) + 36 tRNA(Leu) + 12 tRNA(Lys) + 5 tRNA(Met) + 6 tRNA(Phe) + 8 tRNA(Pro) + 19 tRNA(Ser) + 10 tRNA(Thr) + 3 tRNA(Trp) + 25 tRNA(Val) + 7 tRNA(Asp) + 8 tRNA (Glu) + PAS_chr3_0944_peptide  (cytoplasm)

15958. r_PAS_chr3_0949_peptide_translation
   2358 H2O + 1179 ATP + 1179 GTP + 20 L-Tyrosyl-tRNA(Tyr) + 41 L-Alanyl-tRNA(Ala) + 38 L-Arginyl-tRNA(Arg) + 21 L-Asparaginyl-tRNA(Asn) + 7 L-Cysteinyl-tRNA(Cys) + 25 L-Glutaminyl-tRNA(Gln) + 36 Glycyl-tRNA(Gly) + 14 L-Histidyl-tRNA(His) + 32 L-Isoleucyl-tRNA(Ile) + 52 L-Leucyl-tRNA(Leu) + 44 L-Lysine-tRNA (Lys) + 20 L-Methionyl-tRNA (Met) + 30 L-Phenylalanyl-tRNA(Phe) + 31 L-Prolyl-tRNA(Pro) + 15 L-Seryl-tRNA(Ser) + 39 L-Threonyl-tRNA(Thr) + 2 L-Tryptophanyl-tRNA(Trp) + 25 L-Valyl-tRNA(Val) + 42 L-Aspartyl-tRNA(Asp) + 55 L-Glutamyl-tRNA(Glu) -> 2358 H+ + 2358 Phosphate + 1179 ADP + 1179 GDP + 20 tRNA(Tyr) + 41 tRNA(Ala) + 38 tRNA(Arg) + 21 tRNA(Asn) + 7 tRNA(Cys) + 25 tRNA(Gln) + 36 tRNA(Gly) + 14 tRNA(His) + 32 tRNA(Ile) + 52 tRNA(Leu) + 44 tRNA(Lys) + 20 tRNA(Met) + 30 tRNA(Phe) + 31 tRNA(Pro) + 15 tRNA(Ser) + 39 tRNA(Thr) + 2 tRNA(Trp) + 25 tRNA(Val) + 42 tRNA(Asp) + 55 tRNA (Glu) + PAS_chr3_0949_peptide  (cytoplasm)

15959. r_PAS_chr3_0951_peptide_translation
   998 H2O + 499 ATP + 499 GTP + 6 L-Tyrosyl-tRNA(Tyr) + 23 L-Alanyl-tRNA(Ala) + 9 L-Arginyl-tRNA(Arg) + 14 L-Asparaginyl-tRNA(Asn) + L-Cysteinyl-tRNA(Cys) + 11 L-Glutaminyl-tRNA(Gln) + 18 Glycyl-tRNA(Gly) + 3 L-Histidyl-tRNA(His) + 17 L-Isoleucyl-tRNA(Ile) + 17 L-Leucyl-tRNA(Leu) + 20 L-Lysine-tRNA (Lys) + 3 L-Methionyl-tRNA (Met) + 10 L-Phenylalanyl-tRNA(Phe) + 8 L-Prolyl-tRNA(Pro) + 13 L-Seryl-tRNA(Ser) + 13 L-Threonyl-tRNA(Thr) + 2 L-Tryptophanyl-tRNA(Trp) + 29 L-Valyl-tRNA(Val) + 16 L-Aspartyl-tRNA(Asp) + 16 L-Glutamyl-tRNA(Glu) -> 998 H+ + 998 Phosphate + 499 ADP + 499 GDP + 6 tRNA(Tyr) + 23 tRNA(Ala) + 9 tRNA(Arg) + 14 tRNA(Asn) + tRNA(Cys) + 11 tRNA(Gln) + 18 tRNA(Gly) + 3 tRNA(His) + 17 tRNA(Ile) + 17 tRNA(Leu) + 20 tRNA(Lys) + 3 tRNA(Met) + 10 tRNA(Phe) + 8 tRNA(Pro) + 13 tRNA(Ser) + 13 tRNA(Thr) + 2 tRNA(Trp) + 29 tRNA(Val) + 16 tRNA(Asp) + 16 tRNA (Glu) + PAS_chr3_0951_peptide  (cytoplasm)

15960. r_PAS_chr3_0954_peptide_translation
   1450 H2O + 725 ATP + 725 GTP + 9 L-Tyrosyl-tRNA(Tyr) + 21 L-Alanyl-tRNA(Ala) + 18 L-Arginyl-tRNA(Arg) + 8 L-Asparaginyl-tRNA(Asn) + 4 L-Cysteinyl-tRNA(Cys) + 19 L-Glutaminyl-tRNA(Gln) + 31 Glycyl-tRNA(Gly) + 7 L-Histidyl-tRNA(His) + 26 L-Isoleucyl-tRNA(Ile) + 35 L-Leucyl-tRNA(Leu) + 25 L-Lysine-tRNA (Lys) + 12 L-Methionyl-tRNA (Met) + 21 L-Phenylalanyl-tRNA(Phe) + 20 L-Prolyl-tRNA(Pro) + 17 L-Seryl-tRNA(Ser) + 14 L-Threonyl-tRNA(Thr) + 8 L-Tryptophanyl-tRNA(Trp) + 21 L-Valyl-tRNA(Val) + 22 L-Aspartyl-tRNA(Asp) + 24 L-Glutamyl-tRNA(Glu) -> 1450 H+ + 1450 Phosphate + 725 ADP + 725 GDP + 9 tRNA(Tyr) + 21 tRNA(Ala) + 18 tRNA(Arg) + 8 tRNA(Asn) + 4 tRNA(Cys) + 19 tRNA(Gln) + 31 tRNA(Gly) + 7 tRNA(His) + 26 tRNA(Ile) + 35 tRNA(Leu) + 25 tRNA(Lys) + 12 tRNA(Met) + 21 tRNA(Phe) + 20 tRNA(Pro) + 17 tRNA(Ser) + 14 tRNA(Thr) + 8 tRNA(Trp) + 21 tRNA(Val) + 22 tRNA(Asp) + 24 tRNA (Glu) + PAS_chr3_0954_peptide  (cytoplasm)

15961. r_PAS_chr3_0957_peptide_translation
   2066 H2O + 1033 ATP + 1033 GTP + 20 L-Tyrosyl-tRNA(Tyr) + 21 L-Alanyl-tRNA(Ala) + 22 L-Arginyl-tRNA(Arg) + 20 L-Asparaginyl-tRNA(Asn) + 5 L-Cysteinyl-tRNA(Cys) + 16 L-Glutaminyl-tRNA(Gln) + 31 Glycyl-tRNA(Gly) + 15 L-Histidyl-tRNA(His) + 21 L-Isoleucyl-tRNA(Ile) + 57 L-Leucyl-tRNA(Leu) + 38 L-Lysine-tRNA (Lys) + 15 L-Methionyl-tRNA (Met) + 29 L-Phenylalanyl-tRNA(Phe) + 29 L-Prolyl-tRNA(Pro) + 38 L-Seryl-tRNA(Ser) + 33 L-Threonyl-tRNA(Thr) + 10 L-Tryptophanyl-tRNA(Trp) + 37 L-Valyl-tRNA(Val) + 31 L-Aspartyl-tRNA(Asp) + 28 L-Glutamyl-tRNA(Glu) -> 2066 H+ + 2066 Phosphate + 1033 ADP + 1033 GDP + 20 tRNA(Tyr) + 21 tRNA(Ala) + 22 tRNA(Arg) + 20 tRNA(Asn) + 5 tRNA(Cys) + 16 tRNA(Gln) + 31 tRNA(Gly) + 15 tRNA(His) + 21 tRNA(Ile) + 57 tRNA(Leu) + 38 tRNA(Lys) + 15 tRNA(Met) + 29 tRNA(Phe) + 29 tRNA(Pro) + 38 tRNA(Ser) + 33 tRNA(Thr) + 10 tRNA(Trp) + 37 tRNA(Val) + 31 tRNA(Asp) + 28 tRNA (Glu) + PAS_chr3_0957_peptide  (cytoplasm)

15962. r_PAS_chr3_0962_peptide_translation
   1950 H2O + 975 ATP + 975 GTP + 15 L-Tyrosyl-tRNA(Tyr) + 34 L-Alanyl-tRNA(Ala) + 17 L-Arginyl-tRNA(Arg) + 18 L-Asparaginyl-tRNA(Asn) + 4 L-Cysteinyl-tRNA(Cys) + 20 L-Glutaminyl-tRNA(Gln) + 35 Glycyl-tRNA(Gly) + 12 L-Histidyl-tRNA(His) + 44 L-Isoleucyl-tRNA(Ile) + 44 L-Leucyl-tRNA(Leu) + 35 L-Lysine-tRNA (Lys) + 11 L-Methionyl-tRNA (Met) + 16 L-Phenylalanyl-tRNA(Phe) + 20 L-Prolyl-tRNA(Pro) + 33 L-Seryl-tRNA(Ser) + 28 L-Threonyl-tRNA(Thr) + 4 L-Tryptophanyl-tRNA(Trp) + 36 L-Valyl-tRNA(Val) + 26 L-Aspartyl-tRNA(Asp) + 35 L-Glutamyl-tRNA(Glu) -> 1950 H+ + 1950 Phosphate + 975 ADP + 975 GDP + 15 tRNA(Tyr) + 34 tRNA(Ala) + 17 tRNA(Arg) + 18 tRNA(Asn) + 4 tRNA(Cys) + 20 tRNA(Gln) + 35 tRNA(Gly) + 12 tRNA(His) + 44 tRNA(Ile) + 44 tRNA(Leu) + 35 tRNA(Lys) + 11 tRNA(Met) + 16 tRNA(Phe) + 20 tRNA(Pro) + 33 tRNA(Ser) + 28 tRNA(Thr) + 4 tRNA(Trp) + 36 tRNA(Val) + 26 tRNA(Asp) + 35 tRNA (Glu) + PAS_chr3_0962_peptide  (cytoplasm)

15963. r_PAS_chr3_0965_peptide_translation
   2230 H2O + 1115 ATP + 1115 GTP + 20 L-Tyrosyl-tRNA(Tyr) + 29 L-Alanyl-tRNA(Ala) + 21 L-Arginyl-tRNA(Arg) + 35 L-Asparaginyl-tRNA(Asn) + 9 L-Cysteinyl-tRNA(Cys) + 13 L-Glutaminyl-tRNA(Gln) + 29 Glycyl-tRNA(Gly) + 17 L-Histidyl-tRNA(His) + 39 L-Isoleucyl-tRNA(Ile) + 61 L-Leucyl-tRNA(Leu) + 38 L-Lysine-tRNA (Lys) + 10 L-Methionyl-tRNA (Met) + 23 L-Phenylalanyl-tRNA(Phe) + 23 L-Prolyl-tRNA(Pro) + 45 L-Seryl-tRNA(Ser) + 32 L-Threonyl-tRNA(Thr) + 7 L-Tryptophanyl-tRNA(Trp) + 35 L-Valyl-tRNA(Val) + 36 L-Aspartyl-tRNA(Asp) + 35 L-Glutamyl-tRNA(Glu) -> 2230 H+ + 2230 Phosphate + 1115 ADP + 1115 GDP + 20 tRNA(Tyr) + 29 tRNA(Ala) + 21 tRNA(Arg) + 35 tRNA(Asn) + 9 tRNA(Cys) + 13 tRNA(Gln) + 29 tRNA(Gly) + 17 tRNA(His) + 39 tRNA(Ile) + 61 tRNA(Leu) + 38 tRNA(Lys) + 10 tRNA(Met) + 23 tRNA(Phe) + 23 tRNA(Pro) + 45 tRNA(Ser) + 32 tRNA(Thr) + 7 tRNA(Trp) + 35 tRNA(Val) + 36 tRNA(Asp) + 35 tRNA (Glu) + PAS_chr3_0965_peptide  (cytoplasm)

15964. r_PAS_chr3_0975_peptide_translation
   1118 H2O + 559 ATP + 559 GTP + 4 L-Tyrosyl-tRNA(Tyr) + 30 L-Alanyl-tRNA(Ala) + 12 L-Arginyl-tRNA(Arg) + 15 L-Asparaginyl-tRNA(Asn) + 7 L-Cysteinyl-tRNA(Cys) + 10 L-Glutaminyl-tRNA(Gln) + 26 Glycyl-tRNA(Gly) + 4 L-Histidyl-tRNA(His) + 17 L-Isoleucyl-tRNA(Ile) + 22 L-Leucyl-tRNA(Leu) + 19 L-Lysine-tRNA (Lys) + 4 L-Methionyl-tRNA (Met) + 16 L-Phenylalanyl-tRNA(Phe) + 10 L-Prolyl-tRNA(Pro) + 13 L-Seryl-tRNA(Ser) + 13 L-Threonyl-tRNA(Thr) + L-Tryptophanyl-tRNA(Trp) + 29 L-Valyl-tRNA(Val) + 15 L-Aspartyl-tRNA(Asp) + 12 L-Glutamyl-tRNA(Glu) -> 1118 H+ + 1118 Phosphate + 559 ADP + 559 GDP + 4 tRNA(Tyr) + 30 tRNA(Ala) + 12 tRNA(Arg) + 15 tRNA(Asn) + 7 tRNA(Cys) + 10 tRNA(Gln) + 26 tRNA(Gly) + 4 tRNA(His) + 17 tRNA(Ile) + 22 tRNA(Leu) + 19 tRNA(Lys) + 4 tRNA(Met) + 16 tRNA(Phe) + 10 tRNA(Pro) + 13 tRNA(Ser) + 13 tRNA(Thr) + tRNA(Trp) + 29 tRNA(Val) + 15 tRNA(Asp) + 12 tRNA (Glu) + PAS_chr3_0975_peptide  (cytoplasm)

15965. r_PAS_chr3_0987_peptide_translation
   1994 H2O + 997 ATP + 997 GTP + 16 L-Tyrosyl-tRNA(Tyr) + 49 L-Alanyl-tRNA(Ala) + 12 L-Arginyl-tRNA(Arg) + 24 L-Asparaginyl-tRNA(Asn) + 9 L-Cysteinyl-tRNA(Cys) + 14 L-Glutaminyl-tRNA(Gln) + 47 Glycyl-tRNA(Gly) + 8 L-Histidyl-tRNA(His) + 33 L-Isoleucyl-tRNA(Ile) + 40 L-Leucyl-tRNA(Leu) + 38 L-Lysine-tRNA (Lys) + 6 L-Methionyl-tRNA (Met) + 25 L-Phenylalanyl-tRNA(Phe) + 21 L-Prolyl-tRNA(Pro) + 20 L-Seryl-tRNA(Ser) + 31 L-Threonyl-tRNA(Thr) + 6 L-Tryptophanyl-tRNA(Trp) + 39 L-Valyl-tRNA(Val) + 25 L-Aspartyl-tRNA(Asp) + 35 L-Glutamyl-tRNA(Glu) -> 1994 H+ + 1994 Phosphate + 997 ADP + 997 GDP + 16 tRNA(Tyr) + 49 tRNA(Ala) + 12 tRNA(Arg) + 24 tRNA(Asn) + 9 tRNA(Cys) + 14 tRNA(Gln) + 47 tRNA(Gly) + 8 tRNA(His) + 33 tRNA(Ile) + 40 tRNA(Leu) + 38 tRNA(Lys) + 6 tRNA(Met) + 25 tRNA(Phe) + 21 tRNA(Pro) + 20 tRNA(Ser) + 31 tRNA(Thr) + 6 tRNA(Trp) + 39 tRNA(Val) + 25 tRNA(Asp) + 35 tRNA (Glu) + PAS_chr3_0987_peptide  (cytoplasm)

15966. r_PAS_chr3_0996_peptide_translation
   1198 H2O + 599 ATP + 599 GTP + 12 L-Tyrosyl-tRNA(Tyr) + 11 L-Alanyl-tRNA(Ala) + 16 L-Arginyl-tRNA(Arg) + 9 L-Asparaginyl-tRNA(Asn) + 8 L-Cysteinyl-tRNA(Cys) + 11 L-Glutaminyl-tRNA(Gln) + 22 Glycyl-tRNA(Gly) + 10 L-Histidyl-tRNA(His) + 15 L-Isoleucyl-tRNA(Ile) + 25 L-Leucyl-tRNA(Leu) + 22 L-Lysine-tRNA (Lys) + 12 L-Methionyl-tRNA (Met) + 18 L-Phenylalanyl-tRNA(Phe) + 18 L-Prolyl-tRNA(Pro) + 11 L-Seryl-tRNA(Ser) + 18 L-Threonyl-tRNA(Thr) + 4 L-Tryptophanyl-tRNA(Trp) + 17 L-Valyl-tRNA(Val) + 25 L-Aspartyl-tRNA(Asp) + 15 L-Glutamyl-tRNA(Glu) -> 1198 H+ + 1198 Phosphate + 599 ADP + 599 GDP + 12 tRNA(Tyr) + 11 tRNA(Ala) + 16 tRNA(Arg) + 9 tRNA(Asn) + 8 tRNA(Cys) + 11 tRNA(Gln) + 22 tRNA(Gly) + 10 tRNA(His) + 15 tRNA(Ile) + 25 tRNA(Leu) + 22 tRNA(Lys) + 12 tRNA(Met) + 18 tRNA(Phe) + 18 tRNA(Pro) + 11 tRNA(Ser) + 18 tRNA(Thr) + 4 tRNA(Trp) + 17 tRNA(Val) + 25 tRNA(Asp) + 15 tRNA (Glu) + PAS_chr3_0996_peptide  (cytoplasm)

15967. r_PAS_chr3_0999_peptide_translation
   2318 H2O + 1159 ATP + 1159 GTP + 30 L-Tyrosyl-tRNA(Tyr) + 33 L-Alanyl-tRNA(Ala) + 19 L-Arginyl-tRNA(Arg) + 18 L-Asparaginyl-tRNA(Asn) + 7 L-Cysteinyl-tRNA(Cys) + 11 L-Glutaminyl-tRNA(Gln) + 25 Glycyl-tRNA(Gly) + 14 L-Histidyl-tRNA(His) + 45 L-Isoleucyl-tRNA(Ile) + 89 L-Leucyl-tRNA(Leu) + 26 L-Lysine-tRNA (Lys) + 10 L-Methionyl-tRNA (Met) + 53 L-Phenylalanyl-tRNA(Phe) + 27 L-Prolyl-tRNA(Pro) + 52 L-Seryl-tRNA(Ser) + 27 L-Threonyl-tRNA(Thr) + 15 L-Tryptophanyl-tRNA(Trp) + 44 L-Valyl-tRNA(Val) + 19 L-Aspartyl-tRNA(Asp) + 15 L-Glutamyl-tRNA(Glu) -> 2318 H+ + 2318 Phosphate + 1159 ADP + 1159 GDP + 30 tRNA(Tyr) + 33 tRNA(Ala) + 19 tRNA(Arg) + 18 tRNA(Asn) + 7 tRNA(Cys) + 11 tRNA(Gln) + 25 tRNA(Gly) + 14 tRNA(His) + 45 tRNA(Ile) + 89 tRNA(Leu) + 26 tRNA(Lys) + 10 tRNA(Met) + 53 tRNA(Phe) + 27 tRNA(Pro) + 52 tRNA(Ser) + 27 tRNA(Thr) + 15 tRNA(Trp) + 44 tRNA(Val) + 19 tRNA(Asp) + 15 tRNA (Glu) + PAS_chr3_0999_peptide  (cytoplasm)

15968. r_PAS_chr3_1002_peptide_translation
   1002 H2O + 501 ATP + 501 GTP + 11 L-Tyrosyl-tRNA(Tyr) + 13 L-Alanyl-tRNA(Ala) + 10 L-Arginyl-tRNA(Arg) + 15 L-Asparaginyl-tRNA(Asn) + 3 L-Cysteinyl-tRNA(Cys) + 8 L-Glutaminyl-tRNA(Gln) + 12 Glycyl-tRNA(Gly) + 9 L-Histidyl-tRNA(His) + 12 L-Isoleucyl-tRNA(Ile) + 31 L-Leucyl-tRNA(Leu) + 16 L-Lysine-tRNA (Lys) + 4 L-Methionyl-tRNA (Met) + 13 L-Phenylalanyl-tRNA(Phe) + 12 L-Prolyl-tRNA(Pro) + 11 L-Seryl-tRNA(Ser) + 8 L-Threonyl-tRNA(Thr) + 4 L-Tryptophanyl-tRNA(Trp) + 17 L-Valyl-tRNA(Val) + 20 L-Aspartyl-tRNA(Asp) + 21 L-Glutamyl-tRNA(Glu) -> 1002 H+ + 1002 Phosphate + 501 ADP + 501 GDP + 11 tRNA(Tyr) + 13 tRNA(Ala) + 10 tRNA(Arg) + 15 tRNA(Asn) + 3 tRNA(Cys) + 8 tRNA(Gln) + 12 tRNA(Gly) + 9 tRNA(His) + 12 tRNA(Ile) + 31 tRNA(Leu) + 16 tRNA(Lys) + 4 tRNA(Met) + 13 tRNA(Phe) + 12 tRNA(Pro) + 11 tRNA(Ser) + 8 tRNA(Thr) + 4 tRNA(Trp) + 17 tRNA(Val) + 20 tRNA(Asp) + 21 tRNA (Glu) + PAS_chr3_1002_peptide  (cytoplasm)

15969. r_PAS_chr3_1006_peptide_translation
   1526 H2O + 763 ATP + 763 GTP + 14 L-Tyrosyl-tRNA(Tyr) + 23 L-Alanyl-tRNA(Ala) + 9 L-Arginyl-tRNA(Arg) + 20 L-Asparaginyl-tRNA(Asn) + 5 L-Cysteinyl-tRNA(Cys) + 12 L-Glutaminyl-tRNA(Gln) + 18 Glycyl-tRNA(Gly) + 5 L-Histidyl-tRNA(His) + 23 L-Isoleucyl-tRNA(Ile) + 30 L-Leucyl-tRNA(Leu) + 31 L-Lysine-tRNA (Lys) + 13 L-Methionyl-tRNA (Met) + 18 L-Phenylalanyl-tRNA(Phe) + 11 L-Prolyl-tRNA(Pro) + 35 L-Seryl-tRNA(Ser) + 25 L-Threonyl-tRNA(Thr) + 2 L-Tryptophanyl-tRNA(Trp) + 22 L-Valyl-tRNA(Val) + 32 L-Aspartyl-tRNA(Asp) + 33 L-Glutamyl-tRNA(Glu) -> 1526 H+ + 1526 Phosphate + 763 ADP + 763 GDP + 14 tRNA(Tyr) + 23 tRNA(Ala) + 9 tRNA(Arg) + 20 tRNA(Asn) + 5 tRNA(Cys) + 12 tRNA(Gln) + 18 tRNA(Gly) + 5 tRNA(His) + 23 tRNA(Ile) + 30 tRNA(Leu) + 31 tRNA(Lys) + 13 tRNA(Met) + 18 tRNA(Phe) + 11 tRNA(Pro) + 35 tRNA(Ser) + 25 tRNA(Thr) + 2 tRNA(Trp) + 22 tRNA(Val) + 32 tRNA(Asp) + 33 tRNA (Glu) + PAS_chr3_1006_peptide  (cytoplasm)

15970. r_PAS_chr3_1007_peptide_translation
   1350 H2O + 675 ATP + 675 GTP + 12 L-Tyrosyl-tRNA(Tyr) + 14 L-Alanyl-tRNA(Ala) + 14 L-Arginyl-tRNA(Arg) + 20 L-Asparaginyl-tRNA(Asn) + 2 L-Cysteinyl-tRNA(Cys) + 16 L-Glutaminyl-tRNA(Gln) + 19 Glycyl-tRNA(Gly) + 11 L-Histidyl-tRNA(His) + 24 L-Isoleucyl-tRNA(Ile) + 36 L-Leucyl-tRNA(Leu) + 24 L-Lysine-tRNA (Lys) + 12 L-Methionyl-tRNA (Met) + 15 L-Phenylalanyl-tRNA(Phe) + 10 L-Prolyl-tRNA(Pro) + 20 L-Seryl-tRNA(Ser) + 18 L-Threonyl-tRNA(Thr) + 3 L-Tryptophanyl-tRNA(Trp) + 17 L-Valyl-tRNA(Val) + 24 L-Aspartyl-tRNA(Asp) + 26 L-Glutamyl-tRNA(Glu) -> 1350 H+ + 1350 Phosphate + 675 ADP + 675 GDP + 12 tRNA(Tyr) + 14 tRNA(Ala) + 14 tRNA(Arg) + 20 tRNA(Asn) + 2 tRNA(Cys) + 16 tRNA(Gln) + 19 tRNA(Gly) + 11 tRNA(His) + 24 tRNA(Ile) + 36 tRNA(Leu) + 24 tRNA(Lys) + 12 tRNA(Met) + 15 tRNA(Phe) + 10 tRNA(Pro) + 20 tRNA(Ser) + 18 tRNA(Thr) + 3 tRNA(Trp) + 17 tRNA(Val) + 24 tRNA(Asp) + 26 tRNA (Glu) + PAS_chr3_1007_peptide  (cytoplasm)

15971. r_PAS_chr3_1011_peptide_translation
   1854 H2O + 927 ATP + 927 GTP + 18 L-Tyrosyl-tRNA(Tyr) + 32 L-Alanyl-tRNA(Ala) + 13 L-Arginyl-tRNA(Arg) + 21 L-Asparaginyl-tRNA(Asn) + 3 L-Cysteinyl-tRNA(Cys) + 17 L-Glutaminyl-tRNA(Gln) + 51 Glycyl-tRNA(Gly) + 10 L-Histidyl-tRNA(His) + 32 L-Isoleucyl-tRNA(Ile) + 35 L-Leucyl-tRNA(Leu) + 41 L-Lysine-tRNA (Lys) + 8 L-Methionyl-tRNA (Met) + 18 L-Phenylalanyl-tRNA(Phe) + 11 L-Prolyl-tRNA(Pro) + 28 L-Seryl-tRNA(Ser) + 24 L-Threonyl-tRNA(Thr) + 4 L-Tryptophanyl-tRNA(Trp) + 45 L-Valyl-tRNA(Val) + 27 L-Aspartyl-tRNA(Asp) + 25 L-Glutamyl-tRNA(Glu) -> 1854 H+ + 1854 Phosphate + 927 ADP + 927 GDP + 18 tRNA(Tyr) + 32 tRNA(Ala) + 13 tRNA(Arg) + 21 tRNA(Asn) + 3 tRNA(Cys) + 17 tRNA(Gln) + 51 tRNA(Gly) + 10 tRNA(His) + 32 tRNA(Ile) + 35 tRNA(Leu) + 41 tRNA(Lys) + 8 tRNA(Met) + 18 tRNA(Phe) + 11 tRNA(Pro) + 28 tRNA(Ser) + 24 tRNA(Thr) + 4 tRNA(Trp) + 45 tRNA(Val) + 27 tRNA(Asp) + 25 tRNA (Glu) + PAS_chr3_1011_peptide  (cytoplasm)